Pathway: Nucleotide metabolism - Halorussus salilacus
KEGG pathway hayc01232
Organism: Halorussus salilacus (Prokaryotes > Archaea > Methanobacteriota > Halorussus)
The steps and any description are KEGG's general ones. This genome's genes are matched to them by orthology.
Class: Pathway map

Deoxyribonucleotide biosynthesis, ADP/GDP/CDP/UDP => dATP/dGTP/dCTP/dUTP (module M00053, complete in this genome)
Step 1: ADP => dADP. dADP + Thioredoxin disulfide + H2O <=> Thioredoxin + ADP (R02017, EC 1.17.4.1). Catalysed by ribonucleoside-diphosphate reductase alpha chain: NGM10_13185, NGM10_16540; ribonucleoside-diphosphate reductase beta chain: NGM10_16545.
Step 2: dADP <=> dATP. ATP + dADP <=> ADP + dATP (R01137, EC 2.7.4.6). Catalysed by nucleoside-diphosphate kinase: ndk (NGM10_14625).
Step 3: New starting compound: GDP => dGDP. dGDP + Thioredoxin disulfide + H2O <=> GDP + Thioredoxin (R02019, EC 1.17.4.1). Catalysed by ribonucleoside-diphosphate reductase alpha chain: NGM10_13185, NGM10_16540; ribonucleoside-diphosphate reductase beta chain: NGM10_16545.
Step 4: dGDP <=> dGTP. ATP + dGDP <=> ADP + dGTP (R01857, EC 2.7.4.6). Catalysed by nucleoside-diphosphate kinase: ndk.
Step 5: New starting compound: CDP => dCDP. dCDP + Thioredoxin disulfide + H2O <=> Thioredoxin + CDP (R02024, EC 1.17.4.1). Catalysed by ribonucleoside-diphosphate reductase alpha chain: NGM10_13185, NGM10_16540; ribonucleoside-diphosphate reductase beta chain: NGM10_16545.
Step 6: dCDP <=> dCTP. ATP + dCDP <=> ADP + dCTP (R02326, EC 2.7.4.6). Catalysed by nucleoside-diphosphate kinase: ndk.
Step 7: New starting compound: UDP <=> dUDP. dUDP + Thioredoxin disulfide + H2O <=> Thioredoxin + UDP (R02018, EC 1.17.4.1). Catalysed by ribonucleoside-diphosphate reductase alpha chain: NGM10_13185, NGM10_16540; ribonucleoside-diphosphate reductase beta chain: NGM10_16545.
Step 8: dUDP <=> dUTP. ATP + dUDP <=> ADP + dUTP (R02331, EC 2.7.4.6). Catalysed by nucleoside-diphosphate kinase: ndk.

Pyrimidine deoxyribonucleotide biosynthesis, UDP => dTTP (module M00938, complete in this genome)
Step 1: UDP <=> dUDP. Reaction R02018 (NGM10_13185, NGM10_16540, NGM10_16545), as in step 7 of module M00053.
Step 2: dUDP <=> dUTP. Reaction R02331 (ndk), as in step 8 of module M00053.
Step 3: dUTP => dUMP. dUTP + H2O <=> dUMP + Diphosphate (R02100, EC 3.6.1.23). Catalysed by dUTP diphosphatase: NGM10_07430.
Step 4: dUMP => dTMP. 5,10-Methylenetetrahydrofolate + dUMP + NADPH + H+ <=> Tetrahydrofolate + dTMP + NADP+ (R06613, EC 2.1.1.148). Catalysed by thymidylate synthase (FAD): thyX (NGM10_02135).
Step 5: dTMP => dTDP. ATP + dTMP <=> ADP + dTDP (R02094, EC 2.7.4.9). Catalysed by dTMP kinase: tmk (NGM10_11325).
Step 6: dTDP <=> dTTP. ATP + dTDP <=> ADP + dTTP (R02093, EC 2.7.4.6). Catalysed by nucleoside-diphosphate kinase: ndk.

Pyrimidine ribonucleotide biosynthesis, UMP => UDP/UTP,CDP/CTP (module M00052, complete in this genome)
Step 1: UMP <=> UDP. ATP + UMP <=> ADP + UDP (R00158, EC 2.7.4.22). Catalysed by uridylate kinase: pyrH (NGM10_10665).
Step 2: UDP <=> UTP. ATP + UDP <=> ADP + UTP (R00156, EC 2.7.4.6). Catalysed by nucleoside-diphosphate kinase: ndk.
Step 3: UTP => CTP. ATP + UTP + Ammonia <=> ADP + Orthophosphate + CTP (R00571, EC 6.3.4.2). Catalysed by CTP synthase: pyrG (NGM10_10995). Alternatively: ATP + UTP + L-Glutamine + H2O <=> ADP + Orthophosphate + CTP + L-Glutamate (R00573, EC 6.3.4.2). Catalysed by CTP synthase: pyrG.
Step 4: CTP <=> CDP. ATP + CDP <=> ADP + CTP (R00570, EC 2.7.4.6). Catalysed by nucleoside-diphosphate kinase: ndk.

Adenine ribonucleotide biosynthesis, IMP => ADP,ATP (module M00049, complete in this genome)
Step 1: IMP => N6-(1,2-Dicarboxyethyl)-AMP. GTP + IMP + L-Aspartate <=> GDP + Orthophosphate + N6-(1,2-Dicarboxyethyl)-AMP (R01135, EC 6.3.4.4). Catalysed by adenylosuccinate synthase: NGM10_01795.
Step 2: N6-(1,2-Dicarboxyethyl)-AMP => AMP. N6-(1,2-Dicarboxyethyl)-AMP <=> Fumarate + AMP (R01083, EC 4.3.2.2). Catalysed by adenylosuccinate lyase: purB (NGM10_04645).
Step 3: AMP <=> ADP. ATP + AMP <=> 2 ADP (R00127, EC 2.7.4.3). Catalysed by adenylate kinase: NGM10_12870, NGM10_17580; adenylate kinase: NGM10_00830.
Step 4: ADP <=> ATP. ATP + NDP <=> ADP + Nucleoside triphosphate (R00331, EC 2.7.4.6). Catalysed by nucleoside-diphosphate kinase: ndk.

Guanine ribonucleotide biosynthesis, IMP => GDP,GTP (module M00050, partly present)
Step 1: IMP => Xanthosine 5'-phosphate. IMP + NAD+ + H2O <=> Xanthosine 5'-phosphate + NADH + H+ (R01130, EC 1.1.1.205). Catalysed by IMP dehydrogenase: guaB (NGM10_00950).
Step 2: Xanthosine 5'-phosphate => GMP. ATP + Xanthosine 5'-phosphate + Ammonia <=> AMP + Diphosphate + GMP (R01230, EC 6.3.5.2). Catalysed by GMP synthase (glutamine-hydrolysing): NGM10_07670, guaA (NGM10_10990). Alternatively: ATP + Xanthosine 5'-phosphate + L-Glutamine + H2O <=> AMP + Diphosphate + GMP + L-Glutamate (R01231, EC 6.3.5.2). Catalysed by GMP synthase (glutamine-hydrolysing): NGM10_07670, guaA.
Step 3: GMP <=> GDP. Reaction R00332. No gene is listed for this step.
Step 4: GDP <=> GTP. ATP + GDP <=> ADP + GTP (R00330, EC 2.7.4.6). Catalysed by nucleoside-diphosphate kinase: ndk.

Further reactions
IMP => Inosine. IMP + H2O <=> Inosine + Orthophosphate (R01126, EC 3.1.3.5). Catalysed by 5'/3'-nucleotidase: surE (NGM10_00305).
AMP => Adenosine. AMP + H2O <=> Adenosine + Orthophosphate (R00183, EC 3.1.3.5). Catalysed by 5'/3'-nucleotidase: surE.
GMP => Guanosine. GMP + H2O <=> Guanosine + Orthophosphate (R01227, EC 3.1.3.5). Catalysed by 5'/3'-nucleotidase: surE.
Guanosine <=> Guanine. Guanosine + Orthophosphate <=> Guanine + alpha-D-Ribose 1-phosphate (R02147, EC 2.4.2.15). Catalysed by guanosine phosphorylase: NGM10_11185.
Adenine <=> AMP. AMP + Diphosphate <=> Adenine + 5-Phospho-alpha-D-ribose 1-diphosphate (R00190, EC 2.4.2.7). Catalysed by adenine phosphoribosyltransferase: hpt (NGM10_02845), hpt (NGM10_12185).
Adenine => Hypoxanthine. Adenine + H2O <=> Hypoxanthine + Ammonia (R01244, EC 3.5.4.2). Catalysed by adenine deaminase: NGM10_13990.
dGMP => Deoxyguanosine. dGMP + H2O <=> Deoxyguanosine + Orthophosphate (R01968, EC 3.1.3.5). Catalysed by 5'/3'-nucleotidase: surE.
Uracil => UMP. UMP + Diphosphate <=> Uracil + 5-Phospho-alpha-D-ribose 1-diphosphate (R00966, EC 2.4.2.9). Catalysed by uracil phosphoribosyltransferase: upp (NGM10_08885).
UMP => Uridine. UMP + H2O <=> Uridine + Orthophosphate (R00963, EC 3.1.3.5). Catalysed by 5'/3'-nucleotidase: surE.
Uridine => UMP. ATP + Uridine <=> ADP + UMP (R00964, EC 2.7.1.48). Catalysed by uridine kinase: udk (NGM10_00050).
Uridine => UMP. GTP + Uridine <=> GDP + UMP (R00968, EC 2.7.1.48). Catalysed by uridine kinase: udk.
Uridine <=> Uracil. Uridine + Orthophosphate <=> Uracil + alpha-D-Ribose 1-phosphate (R01876, EC 2.4.2.3). Catalysed by uridine phosphorylase: NGM10_03305.
CMP => Cytidine. CMP + H2O <=> Cytidine + Orthophosphate (R00511, EC 3.1.3.5). Catalysed by 5'/3'-nucleotidase: surE.
Cytidine => CMP. ATP + Cytidine <=> ADP + CMP (R00513, EC 2.7.1.48). Catalysed by uridine kinase: udk.
CMP <=> CDP. ATP + CMP <=> ADP + CDP (R00512, EC 2.7.4.25). Catalysed by CMP/dCMP kinase: NGM10_12360.
Cytidine => CMP. GTP + Cytidine <=> GDP + CMP (R00517, EC 2.7.1.48). Catalysed by uridine kinase: udk.
Cytidine => Uridine. Cytidine + H2O <=> Uridine + Ammonia (R01878, EC 3.5.4.5). Catalysed by cytidine deaminase: cdd (NGM10_03310).
dUMP => dUDP. ATP + dUMP <=> ADP + dUDP (R02098, EC 2.7.4.9). Catalysed by dTMP kinase: tmk.
dUMP => Deoxyuridine. dUMP + H2O <=> Deoxyuridine + Orthophosphate (R02102, EC 3.1.3.5). Catalysed by 5'/3'-nucleotidase: surE.
Deoxyuridine => dUMP. ATP + Deoxyuridine <=> ADP + dUMP (R02099, EC 2.7.1.21). Catalysed by thymidine kinase: NGM10_14085.
dCMP => Deoxycytidine. dCMP + H2O <=> Deoxycytidine + Orthophosphate (R01664, EC 3.1.3.5). Catalysed by 5'/3'-nucleotidase: surE.
dCMP <=> dCDP. ATP + dCMP <=> ADP + dCDP (R01665, EC 2.7.4.25). Catalysed by CMP/dCMP kinase: NGM10_12360.
Deoxycytidine => Deoxyuridine. Deoxycytidine + H2O <=> Deoxyuridine + Ammonia (R02485, EC 3.5.4.5). Catalysed by cytidine deaminase: cdd.
dCTP => dUTP. dCTP + H2O <=> dUTP + Ammonia (R02325, EC 3.5.4.13). Catalysed by dCTP deaminase: dcd (NGM10_05410).
dTMP => Thymidine. dTMP + H2O <=> Thymidine + Orthophosphate (R01569, EC 3.1.3.5). Catalysed by 5'/3'-nucleotidase: surE.
Thymidine => dTMP. ATP + Thymidine <=> ADP + dTMP (R01567, EC 2.7.1.21). Catalysed by thymidine kinase: NGM10_14085.
Xanthosine 5'-phosphate => Xanthosine. Xanthosine 5'-phosphate + H2O <=> Xanthosine + Orthophosphate (R02719, EC 3.1.3.5). Catalysed by 5'/3'-nucleotidase: surE.
XTP => Xanthosine 5'-phosphate. XTP + H2O <=> Xanthosine 5'-phosphate + Diphosphate (R02720, EC 3.6.1.66). Catalysed by XTP/dITP diphosphohydrolase: NGM10_12355.
dIDP <=> dITP. ATP + dIDP <=> ADP + dITP (R03530, EC 2.7.4.6). Catalysed by nucleoside-diphosphate kinase: ndk.
dITP => 2'-Deoxyinosine 5'-phosphate. dITP + H2O <=> 2'-Deoxyinosine 5'-phosphate + Diphosphate (R03531, EC 3.6.1.66). Catalysed by XTP/dITP diphosphohydrolase: NGM10_12355.
2'-Deoxyinosine 5'-phosphate => Deoxyinosine. 2'-Deoxyinosine 5'-phosphate + H2O <=> Deoxyinosine + Orthophosphate (R12958, EC 3.1.3.5). Catalysed by 5'/3'-nucleotidase: surE.
XTP => XDP. XTP + H2O <=> XDP + Orthophosphate (R12589, EC 3.6.1.73). Catalysed by inosine/xanthosine triphosphatase: yjjX (NGM10_05195).
ITP => IDP. ITP + H2O <=> IDP + Orthophosphate (R00719, EC 3.6.1.73). Catalysed by inosine/xanthosine triphosphatase: yjjX.
IDP <=> ITP. ATP + IDP <=> ADP + ITP (R00722, EC 2.7.4.6). Catalysed by nucleoside-diphosphate kinase: ndk.
dAMP <=> dADP. ATP + dAMP <=> ADP + dADP (R01547, EC 2.7.4.3). Catalysed by adenylate kinase: NGM10_12870, NGM10_17580; adenylate kinase: NGM10_00830.
dAMP => Deoxyadenosine. dAMP + H2O <=> Deoxyadenosine + Orthophosphate (R02088, EC 3.1.3.5). Catalysed by 5'/3'-nucleotidase: surE.

Modules complete in this genome
Adenine ribonucleotide biosynthesis, IMP => ADP,ATP (M00049)
Pyrimidine ribonucleotide biosynthesis, UMP => UDP/UTP,CDP/CTP (M00052)
Deoxyribonucleotide biosynthesis, ADP/GDP/CDP/UDP => dATP/dGTP/dCTP/dUTP (M00053)
Pyrimidine deoxyribonucleotide biosynthesis, UDP => dTTP (M00938)
